Cardiolipin Biosynthesis CL(a-13:0/i-20:0/i-19:0/a-25:0)[rac] (PW555212)

Organism: Mus musculus
Category: Metabolic
Propagated by homology from PW499016

Reactions among these elements
1. Dihydroxyacetone phosphate + NADH => Glycerol 3-phosphate + NAD; enzyme: Glycerol-3-phosphate dehydrogenase [NAD(+)], cytoplasmic (Gpd1)
2. Anteisotridecanoyl-CoA + Glycerol 3-phosphate => Coenzyme A + LysoPA(a-13:0/0:0); enzyme: Glycerol-3-phosphate acyltransferase
3. LysoPA(a-13:0/0:0) + Isoeicosanoyl-CoA => PA(a-13:0/i-20:0) + Coenzyme A; enzyme: 1-Acyl-sn-glycerol-3-phosphate acyltransferase epsilon
4. Cytidine triphosphate + PA(a-13:0/i-20:0) => Pyrophosphate + CDP-DG(a-13:0/i-20:0); enzyme: Phosphatidate cytidylyltransferase 2
5. CDP-DG(a-13:0/i-20:0) + Glycerol 3-phosphate => PGP(a-13:0/i-20:0) + Cytidine monophosphate; enzyme: CDP-diacylglycerol--glycerol-3-phosphate 3-phosphatidyltransferase, mitochondrial

Proteins
Glycerol-3-phosphate dehydrogenase [NAD(+)], cytoplasmic (Gpd1, P13707); Glycerol-3-phosphate dehydrogenase [NAD(+)], cytoplasmic (Gpd1, Q5DTS5); 1-Acyl-sn-glycerol-3-phosphate acyltransferase epsilon (Agpat5, Q9D1E8); 1-acyl-sn-glycerol-3-phosphate acyltransferase epsilon (Agpat5, Q8CGN6); Phosphatidate cytidylyltransferase 2 (Cds2, Q99L43); Phosphatidate cytidylyltransferase 2 (Cds2, Q6NSU1); CDP-diacylglycerol--glycerol-3-phosphate 3-phosphatidyltransferase, mitochondrial (Pgs1, Q8BHF7); CDP-diacylglycerol--glycerol-3-phosphate 3-phosphatidyltransferase, mitochondrial (Pgs1, Q8R4R7); Phosphatidylglycerophosphatase and protein-tyrosine phosphatase 1 (Ptpmt1, Q66GT5); Phosphatidylglycerophosphatase and protein-tyrosine phosphatase 1 (Ptpmt1, Q9D622); Glycerol-3-phosphate acyltransferase; Cardiolipin synthase

Genes in the diagram
Gpam, Crls1

Metabolites
Anteisotridecanoyl-CoA; CDP-DG(a-13:0/i-20:0); CDP-DG(i-19:0/a-25:0); Coenzyme A; Cytidine monophosphate; Cytidine triphosphate; Dihydroxyacetone phosphate; Glycerol 3-phosphate; Hydrogen Ion; Isoeicosanoyl-CoA; LysoPA(a-13:0/0:0); NAD; NADH; PA(a-13:0/i-20:0); PG(16:0/16:0); PGP(a-13:0/i-20:0); Phosphate; Pyrophosphate; Water

Summary
Cardiolipin (CL) is an important component of the inner mitochondrial membrane where it constitutes about 20% of the total lipid composition. It is essential for the optimal function of numerous enzymes that are involved in mitochondrial energy metabolism (Wikipedia). Cardiolipin biosynthesis occurs mainly in the mitochondria, but there also exists an alternative synthesis route for CDP-diacylglycerol that takes place in the endoplasmic reticulum. This second route may supplement this pathway. All membrane-localized enzymes are coloured dark green in the image. First, dihydroxyacetone phosphate (or glycerone phosphate) from glycolysis is used by the cytosolic enzyme glycerol-3-phosphate dehydrogenase [NAD(+)] to synthesize sn-glycerol 3-phosphate. Second, the mitochondrial outer membrane enzyme glycerol-3-phosphate acyltransferase esterifies an acyl-group to the sn-1 position of sn-glycerol 3-phosphate to form 1-acyl-sn-glycerol 3-phosphate (lysophosphatidic acid or LPA). Third, the enzyme 1-acyl-sn-glycerol-3-phosphate acyltransferase converts LPA into phosphatidic acid (PA or 1,2-diacyl-sn-glycerol 3-phosphate) by esterifying an acyl-group to the sn-2 position of the glycerol backbone. PA is then transferred to the inner mitochondrial membrane to continue cardiolipin synthesis. Fourth, magnesium-dependent phosphatidate cytidylyltransferase catalyzes the conversion of PA into CDP-diacylglycerol. Fifth, CDP-diacylglycerol--glycerol-3-phosphate 3-phosphatidyltransferase synthesizes phosphatidylglycerophosphate (PGP). Sixth, phosphatidylglycerophosphatase and protein-tyrosine phosphatase dephosphorylates PGP to form phosphatidylglycerol (PG). Last, cardiolipin synthase catalyzes the synthesis of cardiolipin by transferring a phosphatidyl group from a second CDP-diacylglycerol to PG. It requires a divalent metal cation cofactor.